Porphyrin and chlorophyll metabolism in Saccharomyces cerevisiae
Subsystem of Saccharomyces_cerevisiae_(baker's_yeast)_SEED_model (yw595/SEED), a genome-scale metabolic model of Saccharomyces cerevisiae. It holds 3 reactions and 3 genes.
The model file names no subsystems; reactions are grouped by the subsystem or pathway that their identifiers have in BiGG, VMH, KEGG or MetaCyc, so a group may be only a fragment of its pathway.

- 2 5-Aminolevulinate => 2 H2O + H+ + Porphobilinogen in the cytosol. 5-Aminolevulinate hydro-lyase(adding 5-aminolevulinate and (EC 4.2.1.24), encoded by HEM2.
- H2O + 4 Porphobilinogen => 4 NH3 + Hydroxymethylbilane in the cytosol. Porphobilinogen ammonia-lyase (polymerizing) (EC 4.3.1.8), encoded by HEM3.
- Hydroxymethylbilane <=> H2O + UroporphyrinogenIII in the cytosol. Hydroxymethylbilane hydro-lyase(cyclizing) (EC 4.2.1.75), encoded by HEM4.

Genes: HEM2, HEM3, HEM4